AGORA2 Escherichia coli JB1 95: Fluorobenzoate degradation
Organism: Escherichia coli JB1 95
3 reactions and 1 gene.

1. 3-fluorocyclohexadiene-cis,cis-1,2-diol-1-carboxylate:NAD+oxidoreductase (decarboxylating) (3FCHDCOR)
   3-Fluorocyclohexadiene-cis,cis-1,2-diol-1-carboxylate + NAD+ → 3-Fluorocatechol + CO2 + NADH  (cytosol)
   Genes: WP_000347630.1

2. 4-fluorocyclohexadiene-cis,cis-1,2-diol-1-carboxylate:NAD+oxidoreductase (decarboxylating) (4FCHDCOR)
   4-Fluorocyclohexadiene-cis,cis-1,2-diol-1-carboxylate + NAD+ ⇌ 4-Fluorocatechol + CO2 + NADH  (cytosol)
   Genes: WP_000347630.1

3. 5-Fluorocyclohexadiene-cis,cis-1,2-diol-1-carboxylate:NAD+oxidoreductase (decarboxylating) (5FCHDCOR)
   5-Fluorocyclohexadiene-cis,cis-1,2-diol-1-carboxylate + NAD+ ⇌ 4-Fluorocatechol + CO2 + NADH  (cytosol)
   Genes: WP_000347630.1